Phenylalanine, tyrosine and tryptophan biosynthesis in Gleimia coleocanis DSM 15436
Subsystem of 525245.3 (emmamglass/ProbioticsAndWomensHealth), a genome-scale metabolic model of Gleimia coleocanis DSM 15436. It holds 13 reactions and 12 genes.
The model file names no subsystems; reactions are grouped by the subsystem or pathway that their identifiers have in BiGG, VMH, KEGG or MetaCyc, so a group may be only a fragment of its pathway.
Identifiers like soo:FBF35_04590 are KEGG genes, often of other species, which seem to stand in for this genome's matching genes.

- D-Erythrose4-phosphate + H2O + Phosphoenolpyruvate -> DAHP + Phosphate in the cytosol. Dahpsyn-Rxn.N (EC 2.5.1.54, 4.1.2.15), encoded by soo:FBF35_04590.
- DAHP -> Phosphate + 5-Dehydroquinate in the cytosol. 3-Dehydroquinate-Synthase-Rxn.D (EC 4.2.3.4), encoded by cmd:B841_07265.
- 5-Dehydroquinate <-> 3-Dehydroshikimate + H2O in the cytosol. 3-DEHYDROQUINATE-DEHYDRATASE-RXN (EC 4.2.1.10), encoded by rcr:NCTC10994_03172.
- NADP + Shikimate <-> NADPH + H+ + 3-Dehydroshikimate in the cytosol. Shikimate 5-Dehydrogenase (EC 1.1.1.25, 1.1.1.282), encoded by cej:GC089_09215.
- Anthranilate + PRPP -> N-5-phosphoribosyl-anthranilate + PPi + H+ in the cytosol. ANPRT (EC 2.4.2.18), encoded by daa:AKL17_1428.
- Shikimate + ATP <-> 3-phosphoshikimate + ADP + H+ in the cytosol. ATP:shikimate 3-phosphotransferase (EC 2.7.1.71), encoded by nab:B1sIIB91_02785.
- Phosphoenolpyruvate + 3-phosphoshikimate -> Phosphate + 5-O--1-Carboxyvinyl-3-phosphoshikimate in the cytosol. 3-Phosphoshikimate 1-Carboxyvinyltransferase (EC 2.5.1.19), encoded by mcu:HMPREF0573_10395.
- 5-O--1-Carboxyvinyl-3-phosphoshikimate -> Chorismate + Phosphate in the cytosol. Chorismate Synthase (EC 4.2.3.5), encoded by brv:CFK39_00005 or avu:BK816_04310.
- Pretyrosine + H+ -> L-Phenylalanine + H2O + CO2 in the cytosol. L-Arogenate hydro-lyase (decarboxylating) (EC 4.2.1.51, 4.2.1.91), encoded by bbay:A4V04_08065.
- Prephenate + H+ -> Phenylpyruvate + H2O + CO2 in the cytosol. Prephenate Dehydratase (EC 4.2.1.51, 4.2.1.91), encoded by bbay:A4V04_08065.
- 1-(2-carboxyphenylamino)-1-deoxyribulose 5-phosphate + H+ -> H2O + CO2 + Indoleglycerol phosphate in the cytosol. 1-(2-Carboxyphenylamino)-1-deoxy-D-ribulose-5-phosphate (EC 4.1.1.48), encoded by soo:FBF35_05645.
- Indoleglycerol phosphate <-> indol + Glyceraldehyde3-phosphate in the cytosol. (1S,2R)-1-C-(Indol-3-Yl)Glycerol 3-Phosphate D-Glyceraldehyde-3-Phosphate-Lyase (EC 4.1.2.8, 4.2.1.20), encoded by ldn:H9L06_02890.
- L-Serine + indol -> L-Tryptophan + H2O in the cytosol. L-Serine hydro-lyase (adding indoleglycerol-phosphate) (EC 4.2.1.122, 4.2.1.20), encoded by ldn:H9L06_02890.

Genes: soo:FBF35_04590, brv:CFK39_00005, avu:BK816_04310, daa:AKL17_1428, rcr:NCTC10994_03172, nab:B1sIIB91_02785, bbay:A4V04_08065, mcu:HMPREF0573_10395, ldn:H9L06_02890, cmd:B841_07265, cej:GC089_09215, soo:FBF35_05645